# Cardiolipin Biosynthesis CL(14:0/18:4(6Z,9Z,12Z,15Z)/20:5(5Z,8Z,11Z,14Z,17Z)/16:1(9Z)) (SMP0201425)

Organism: Homo sapiens
Category: Metabolic

## Reactions among these elements
1. Dihydroxyacetone phosphate + NADH => Glycerol 3-phosphate + NAD; enzyme: Glycerol-3-phosphate dehydrogenase [NAD(+)], cytoplasmic (GPD1)
2. Tetradecanoyl-CoA  + Glycerol 3-phosphate => Coenzyme A + LysoPA(14:0/0:0); enzyme: Glycerol-3-phosphate acyltransferase (GPAM), glycerol-3-phosphate acyltransferase
3. LysoPA(14:0/0:0) + Stearidonoyl-CoA => Coenzyme A + PA(14:0/18:4(6Z,9Z,12Z,15Z)); enzyme: 1-Acyl-sn-glycerol-3-phosphate acyltransferase epsilon

## Proteins
Glycerol-3-phosphate dehydrogenase [NAD(+)], cytoplasmic (GPD1, P21695); 1-Acyl-sn-glycerol-3-phosphate acyltransferase epsilon (AGPAT5, Q9NUQ2); Phosphatidate cytidylyltransferase 2 (CDS2, O95674); CDP-diacylglycerol--glycerol-3-phosphate 3-phosphatidyltransferase, mitochondrial (PGS1, Q32NB8); Phosphatidylglycerophosphatase and protein-tyrosine phosphatase 1 (PTPMT1, Q8WUK0); Cardiolipin synthase (CRLS1, Q9UJA2); Glycerol-3-phosphate acyltransferase

## Genes in the diagram
GPAM

## Metabolites
Coenzyme A; Cytidine monophosphate; Cytidine triphosphate; Dihydroxyacetone phosphate; Glycerol 3-phosphate; Hydrogen Ion; LysoPA(14:0/0:0); NAD; NADH; PA(14:0/18:4(6Z,9Z,12Z,15Z)); PG(16:0/16:0); Phosphate; Pyrophosphate; Stearidonoyl-CoA; Tetradecanoyl-CoA ; Water

## Summary
Cardiolipin (CL) is an important component of the inner mitochondrial membrane where it constitutes about 20% of the total lipid composition. It is essential for the optimal function of numerous enzymes that are involved in mitochondrial energy metabolism (Wikipedia). Cardiolipin biosynthesis occurs mainly in the mitochondria, but there also exists an alternative synthesis route for CDP-diacylglycerol that takes place in the endoplasmic reticulum. This second route may supplement this pathway. All membrane-localized enzymes are coloured dark green in the image. First, dihydroxyacetone phosphate (or glycerone phosphate) from glycolysis is used by the cytosolic enzyme glycerol-3-phosphate dehydrogenase [NAD(+)] to synthesize sn-glycerol 3-phosphate. Second, the mitochondrial outer membrane enzyme glycerol-3-phosphate acyltransferase esterifies an acyl-group to the sn-1 position of sn-glycerol 3-phosphate to form 1-acyl-sn-glycerol 3-phosphate (lysophosphatidic acid or LPA). Third, the enzyme 1-acyl-sn-glycerol-3-phosphate acyltransferase converts LPA into phosphatidic acid (PA or 1,2-diacyl-sn-glycerol 3-phosphate) by esterifying an acyl-group to the sn-2 position of the glycerol backbone. PA is then transferred to the inner mitochondrial membrane to continue cardiolipin synthesis. Fourth, magnesium-dependent phosphatidate cytidylyltransferase catalyzes the conversion of PA into CDP-diacylglycerol. Fifth, CDP-diacylglycerol--glycerol-3-phosphate 3-phosphatidyltransferase synthesizes phosphatidylglycerophosphate (PGP). Sixth, phosphatidylglycerophosphatase and protein-tyrosine phosphatase dephosphorylates PGP to form phosphatidylglycerol (PG). Last, cardiolipin synthase catalyzes the synthesis of cardiolipin by transferring a phosphatidyl group from a second CDP-diacylglycerol to PG. It requires a divalent metal cation cofactor.

## References
PMID 16678169, PMID 21173190, PMID 22409430, PMID 16460752, PMID 24549054, PMID 7772607, PMID 14702039, PMID 17974005